Exchange and demand reactions in Populus trichocarpa
Subsystem of Populus_trichocarpa_SEED_model (dengxiao01/model_contorl), a genome-scale metabolic model of Populus trichocarpa. It holds 18 reactions.

Boundary reactions, mitochondria_0, both ways: S-Adenosyl-4-methylthio-2-oxobutanoate; S-Adenosyl-4-methylthio-2-oxobutanoate.

Boundary reactions, extracellular_0, both ways: K+; Sulfate; H2O; CO2; O2; Urea; H+; Cl-; Nitrite; Nitrate; Phosphate; Sucrose; NH3; CO; hn.

Boundary reactions, cytosol_0, both ways: Biomass.